Flagellar assembly - Enterococcus faecalis OG1RF
KEGG pathway efi02040
Organism: Enterococcus faecalis OG1RF (Prokaryotes > Bacteria > Bacilli > Enterococcus)
The steps and any description are KEGG's general ones. This genome's genes are matched to them by orthology.
Class: Cellular Processes > Cell motility

[Genes]
  rpoD (OG1RF_11242): RNA polymerase sigma factor rpoD [K03086]
  rpoN (OG1RF_10514): DNA-directed RNA polymerase sigma subunit RpoN [K03092]
